One subsystem of paralleltestYl (jdtibochab/sensitivityAnalysis), a genome-scale metabolic model of Yarrowia lipolytica CLIB122: 41 reactions and 18 genes.

reaction | equation | compartment | EC | gene rule | PMID
acyl-CoA:sterol acyltransferase (oleoyl-CoA:episterol), ER membrane | (9Z)-octadecenoyl-coa + Episterol <=> CoA + episteryl oleate | compartment s | - | YALI0F06578g | -
acyl-CoA:sterol acyltransferase (oleoyl-CoA:ergosterol), ER membrane | (9Z)-octadecenoyl-coa + Ergosterol <=> CoA + ergosteryl oleate | compartment s | - | YALI0F06578g | -
acyl-CoA:sterol acyltransferase (oleoyl-CoA:fecosterol), ER membrane | (9Z)-octadecenoyl-coa + Fecosterol <=> CoA + fecosteryl oleate | compartment s | - | YALI0F06578g | -
acyl-CoA:sterol acyltransferase (oleoyl-CoA:lanosterol), ER membrane | (9Z)-octadecenoyl-coa + Lanosterol <=> CoA + lanosteryl oleate | compartment s | - | YALI0F06578g | -
acyl-CoA:sterol acyltransferase (oleoyl-CoA:zymosterol), ER membrane | (9Z)-octadecenoyl-coa + Zymosterol <=> CoA + zymosteryl oleate | compartment s | - | YALI0F06578g | -
acyl-CoA:sterol acyltransferase (palmitoleoyl-CoA:episterol), ER membrane | Episterol + palmitoleoyl-CoA <=> CoA + episteryl palmitoleate | compartment s | - | YALI0F06578g | -
acyl-CoA:sterol acyltransferase (palmitoleoyl-CoA:ergosterol), ER membrane | Ergosterol + palmitoleoyl-CoA <=> CoA + ergosteryl palmitoleate | compartment s | - | YALI0F06578g | -
acyl-CoA:sterol acyltransferase (palmitoleoyl-CoA:fecosterol), ER membrane | Fecosterol + palmitoleoyl-CoA <=> CoA + fecosteryl palmitoleate | compartment s | - | YALI0F06578g | -
acyl-CoA:sterol acyltransferase (palmitoleoyl-CoA:lanosterol), ER membrane | Lanosterol + palmitoleoyl-CoA <=> CoA + lanosteryl palmitoleate | compartment s | - | YALI0F06578g | -
acyl-CoA:sterol acyltransferase (palmitoleoyl-CoA:zymosterol), ER membrane | Zymosterol + palmitoleoyl-CoA <=> CoA + zymosteryl palmitoleate | compartment s | - | YALI0F06578g | -
C-s24 sterol reductase | H+ + NADPH + Ergosta 5 7 22 24 28 tetraen 3beta ol => NADP+ + Ergosterol | endoplasmic reticulum | - | YALI0D19206g | -
lanosterol synthase | S Squalene 2 3 epoxide => Lanosterol | cytosol | - | YALI0F04378g | -
cytochrome P450 lanosterol 14-alpha-demethylase (NADP) | 2 H+ + 3 NADPH + 3 O2 + Lanosterol => 4 H2O + Formate + 3 NADP+ + 4 4 dimethylcholesta 8 14 24 trienol | cytosol | - | YALI0D04422g and YALI0B05126g | -
C-14 sterol reductase | H+ + NADPH + 4 4 dimethylcholesta 8 14 24 trienol => NADP+ + 14-demethyllanosterol | cytosol | - | YALI0B23298g | -
C-4 sterol methyl oxidase (4,4-dimethylzymosterol) | 3 H+ + 3 NADPH + 3 O2 + 14-demethyllanosterol => 4 H2O + 3 NADP+ + 4beta-methylzymosterol-4alpha-carboxylic acid | cytosol | - | YALI0F11297g | -
C-3 sterol dehydrogenase (4-methylzymosterol) | NAD+ + 4beta-methylzymosterol-4alpha-carboxylic acid => H+ + CO2 + NADH + 4 Methylzymosterol intermediate 2 | cytosol | - | YALI0C22165g | -
C-3 sterol keto reductase (4-methylzymosterol) | H+ + NADPH + 4 Methylzymosterol intermediate 2 => NADP+ + 4 methylzymosterol | cytosol | - | YALI0B17644g | -
C-4 methyl sterol oxidase | H+ + NADPH + O2 + 4 methylzymosterol => H2O + NADP+ + Zymosterol intermediate 1a | cytosol | - | YALI0F11297g | -
C-4 methyl sterol oxidase | H+ + NADPH + O2 + Zymosterol intermediate 1a => 2 H2O + NADP+ + Zymosterol intermediate 1b | cytosol | - | YALI0F11297g | -
C-4 methyl sterol oxidase | H+ + NADPH + O2 + Zymosterol intermediate 1b => H2O + NADP+ + Zymosterol intermediate 1c | cytosol | - | YALI0F11297g | -
C-3 sterol dehydrogenase | NADP+ + Zymosterol intermediate 1c => H+ + NADPH + CO2 + Zymosterol intermediate 2 | cytosol | - | YALI0C22165g | -
C-3 sterol keto reductase (zymosterol) | H+ + NADPH + Zymosterol intermediate 2 => NADP+ + Zymosterol | cytosol | - | YALI0B17644g | -
S-adenosyl-methionine delta-24-sterol-c-methyltransferase | S-Adenosyl-L-methionine + Zymosterol => H+ + S-Adenosyl-L-homocysteine + Fecosterol | cytosol | - | YALI0F08701g | -
C-8 sterol isomerase | Fecosterol => Episterol | cytosol | - | YALI0B17204g or YALI0E32065g | -
C-5 sterol desaturase | H+ + NADPH + O2 + Episterol => 2 H2O + NADP+ + Ergosta 5 7 24 28 trienol | cytosol | - | YALI0D20878g | -
C-22 sterol desaturase (NADP) | H+ + NADPH + O2 + Ergosta 5 7 24 28 trienol => 2 H2O + NADP+ + Ergosta 5 7 22 24 28 tetraen 3beta ol | cytosol | - | YALI0A18062g | -
squalene epoxidase (NAD) | H+ + O2 + NADH + Squalene => H2O + S Squalene 2 3 epoxide + NAD+ | endoplasmic reticulum | - | YALI0E15730g | -
squalene epoxidase (NADP) | H+ + NADPH + O2 + Squalene => NADP+ + H2O + S Squalene 2 3 epoxide | endoplasmic reticulum | - | YALI0E15730g | -
squalene synthase | H+ + NADPH + 2 Farnesyl diphosphate => NADP+ + 2 Diphosphate + Squalene | cytosol | - | YALI0A10076g | -
ergosteryl ester hydrolase (16:1), lipid particle | ergosteryl palmitoleate + H2O => Ergosterol + H+ + Hexadecenoate (n-C16:1) | lysosome | - | YALI0E32035g or YALI0E00528g | -
ergosteryl ester hydrolase (18:1), lipid particle | H2O + ergosteryl oleate => Ergosterol + H+ + Octadecenoate (n-C18:1) | lysosome | - | YALI0E32035g or YALI0E00528g | -
episteryl ester hydrolase (16:1), lipid particle | H2O + episteryl palmitoleate => H+ + Hexadecenoate (n-C16:1) + Episterol | lysosome | - | YALI0E00528g | -
episteryl ester hydrolase (18:1), lipid particle | H2O + episteryl oleate => H+ + Octadecenoate (n-C18:1) + Episterol | lysosome | - | YALI0E00528g | -
fecosteryl ester hydrolase (16:1), lipid particle | H2O + fecosteryl palmitoleate => H+ + Hexadecenoate (n-C16:1) + Fecosterol | lysosome | - | YALI0E00528g | -
fecosteryl ester hydrolase (18:1), lipid particle | H2O + fecosteryl oleate => H+ + Octadecenoate (n-C18:1) + Fecosterol | lysosome | - | YALI0E00528g | -
lanosteryl ester hydrolase (16:1), lipid particle | H2O + lanosteryl palmitoleate => H+ + Hexadecenoate (n-C16:1) + Lanosterol | lysosome | - | YALI0E00528g | -
lanosteryl ester hydrolase (18:1), lipid particle | H2O + lanosteryl oleate => H+ + Octadecenoate (n-C18:1) + Lanosterol | lysosome | - | YALI0E00528g | -
zymosteryl ester hydrolase (16:1), lipid particle | H2O + zymosteryl palmitoleate => H+ + Hexadecenoate (n-C16:1) + Zymosterol | lysosome | - | YALI0E00528g | -
zymosteryl ester hydrolase (18:1), lipid particle | H2O + zymosteryl oleate => H+ + Octadecenoate (n-C18:1) + Zymosterol | lysosome | - | YALI0E00528g | -
zymosteryl ester hydrolase (16:1), cell envelope | H2O + zymosteryl palmitoleate => H+ + Zymosterol + Hexadecenoate (n-C16:1) | o | - | YALI0E00528g | -
zymosteryl ester hydrolase (18:1), cell envelope | H2O + zymosteryl oleate => H+ + Zymosterol + Octadecenoate (n-C18:1) | o | - | YALI0E00528g | -

Subsystem: Steroid biosynthesis